Cardiolipin Biosynthesis CL(10:0/i-21:0/i-21:0/i-22:0) (SMP0256778)

Organism: Mus musculus
Category: Metabolite Pathway / Metabolic

Summary:
Cardiolipin (CL) is an important component of the inner mitochondrial membrane where it constitutes about 20% of the total lipid composition. It is essential for the optimal function of numerous enzymes that are involved in mitochondrial energy metabolism (Wikipedia). Cardiolipin biosynthesis occurs mainly in the mitochondria, but there also exists an alternative synthesis route for CDP-diacylglycerol that takes place in the endoplasmic reticulum. This second route may supplement this pathway. All membrane-localized enzymes are coloured dark green in the image. First, dihydroxyacetone phosphate (or glycerone phosphate) from glycolysis is used by the cytosolic enzyme glycerol-3-phosphate dehydrogenase [NAD(+)] to synthesize sn-glycerol 3-phosphate. Second, the mitochondrial outer membrane enzyme glycerol-3-phosphate acyltransferase esterifies an acyl-group to the sn-1 position of sn-glycerol 3-phosphate to form 1-acyl-sn-glycerol 3-phosphate (lysophosphatidic acid or LPA). Third, the enzyme 1-acyl-sn-glycerol-3-phosphate acyltransferase converts LPA into phosphatidic acid (PA or 1,2-diacyl-sn-glycerol 3-phosphate) by esterifying an acyl-group to the sn-2 position of the glycerol backbone. PA is then transferred to the inner mitochondrial membrane to continue cardiolipin synthesis. Fourth, magnesium-dependent phosphatidate cytidylyltransferase catalyzes the conversion of PA into CDP-diacylglycerol. Fifth, CDP-diacylglycerol--glycerol-3-phosphate 3-phosphatidyltransferase synthesizes phosphatidylglycerophosphate (PGP). Sixth, phosphatidylglycerophosphatase and protein-tyrosine phosphatase dephosphorylates PGP to form phosphatidylglycerol (PG). Last, cardiolipin synthase catalyzes the synthesis of cardiolipin by transferring a phosphatidyl group from a second CDP-diacylglycerol to PG. It requires a divalent metal cation cofactor.

Proteins:
Glycerol-3-phosphate dehydrogenase [NAD(+)], cytoplasmic (Gpd1, P13707); Glycerol-3-phosphate dehydrogenase [NAD(+)], cytoplasmic (Gpd1, Q5DTS5); 1-Acyl-sn-glycerol-3-phosphate acyltransferase epsilon (Agpat5, Q9D1E8); 1-acyl-sn-glycerol-3-phosphate acyltransferase epsilon (Agpat5, Q8CGN6); Phosphatidate cytidylyltransferase 2 (Cds2, Q99L43); Phosphatidate cytidylyltransferase 2 (Cds2, Q6NSU1); CDP-diacylglycerol--glycerol-3-phosphate 3-phosphatidyltransferase, mitochondrial (Pgs1, Q8BHF7); CDP-diacylglycerol--glycerol-3-phosphate 3-phosphatidyltransferase, mitochondrial (Pgs1, Q8R4R7); Phosphatidylglycerophosphatase and protein-tyrosine phosphatase 1 (Ptpmt1, Q66GT5); Phosphatidylglycerophosphatase and protein-tyrosine phosphatase 1 (Ptpmt1, Q9D622); Glycerol-3-phosphate acyltransferase; Cardiolipin synthase

Genes in the diagram:
Gpam, Crls1

Metabolites:
CDP-DG(i-21:0/i-22:0); Coenzyme A; Cytidine monophosphate; Cytidine triphosphate; Decanoyl-CoA; Dihydroxyacetone phosphate; Glycerol 3-phosphate; Hydrogen Ion; Isoheneicosanoyl-CoA; LysoPA(10:0/0:0); NAD; NADH; PA(10:0/i-21:0); PG(16:0/16:0); Phosphate; Pyrophosphate; Water

Reactions among these elements:
1. Dihydroxyacetone phosphate + NADH => Glycerol 3-phosphate + NAD; enzyme: Glycerol-3-phosphate dehydrogenase [NAD(+)], cytoplasmic (Gpd1)
2. Decanoyl-CoA + Glycerol 3-phosphate => Coenzyme A + LysoPA(10:0/0:0); enzyme: Glycerol-3-phosphate acyltransferase (Gpam), glycerol-3-phosphate acyltransferase
3. LysoPA(10:0/0:0) + Isoheneicosanoyl-CoA => Coenzyme A + PA(10:0/i-21:0); enzyme: 1-Acyl-sn-glycerol-3-phosphate acyltransferase epsilon

References:
PMID 3027100, PMID 3755721, PMID 3015943, PMID 1721057, PMID 16682971, PMID 16141072